One subsystem of SRR9220462.asm1 (Gibbons-Lab/2021_microbiome_course_data), a genome-scale metabolic model of an organism or community that the file does not name: 3 reactions and 3 genes.
The model file names no subsystems; reactions are grouped by the subsystem or pathway that their identifiers have in BiGG, VMH, KEGG or MetaCyc, so a group may be only a fragment of its pathway.

- ATP + Glycine + 5-Phospho-beta-D-ribosylamine ⇌ ADP + N1-(5-Phospho-D-ribosyl)glycinamide + H+ + Phosphate in the cytosol. Phosphoribosylamine---glycine ligase (EC 6.3.4.13), encoded by k141_165_3.
- ATP + 2-(Formamido)-N1-(5-phospho-D-ribosyl)acetamidine → ADP + 5-amino-1-(5-phospho-D-ribosyl)imidazole + Phosphate + H+ in the cytosol. Phosphoribosylformylglycinamidine cyclo-ligase (EC 6.3.3.1), encoded by k141_165_5.
- 5-amino-1-(5-phospho-D-ribosyl)imidazole + ATP + CO2 + H2O → 5-amino-1-(5-phospho-D-ribosyl)imidazole-4-carboxylate + ADP + 2 H+ + Phosphate in the cytosol. Phosphoribosylaminoimidazole carboxylase  ATP dependent, encoded by k141_165_6.

Genes: k141_165_6, k141_165_3, k141_165_5

Subsystem: Purine metabolism (De novo)